Cholesterol metabolism in Salmonella enterica subsp enterica serovar Agona str 34 H 09
Subsystem of AGORA2 Salmonella enterica subsp enterica serovar Agona str 34 H 09, a genome-scale metabolic model of Salmonella enterica subsp enterica serovar Agona str 34 H 09, version 2.01. It holds 5 reactions and 6 genes.

1. Dimethylallyltranstransferase, EC 2.5.1.1
   Dimethylallyl diphosphate + Isopentenyl diphosphate → Geranyl diphosphate + Diphosphate  (cytosol)
   Genes: (WP_001047354.1 or SA34_RS15585) and (WP_000348074.1 or SA34_RS08885) and unknown genes

2. Geranyltranstransferase, EC 2.5.1.10
   Geranyl diphosphate + Isopentenyl diphosphate → Farnesyl diphosphate + Diphosphate  (cytosol)
   Genes: ((WP_001047354.1 or SA34_RS15585) and (WP_000348074.1 or SA34_RS08885) and unknown genes or (SA34_RS08885 or WP_000348074.1)

3. Farnesyltranstransferase, EC 2.5.1.29
   Farnesyl diphosphate + Isopentenyl diphosphate → 2-trans,6-trans,10-trans-geranylgeranyl diphosphate(3-) + Diphosphate  (cytosol)
   Genes: SA34_RS15585 or WP_001047354.1

4. Farnesyltranstransferase (Trans, Trans, Cis-Geranylgeranyl Diphosphate-Generating), EC 2.5.1.-
   Farnesyl diphosphate + Isopentenyl diphosphate → Diphosphate + trans,trans,cis-Geranylgeranyl diphosphate  (cytosol)
   Genes: SA34_RS23600

5. Squalene epoxidase (nad[c])
   H+ + NADH + O2 + squalene → (S)-2,3-epoxysqualene + H2O + NAD+  (cytosol)
   Genes: WP_000826828.1